AGORA2 Salmonella enterica subsp enterica serovar Newport str CVM 19470: Inositol phosphate metabolism
Organism: Salmonella enterica subsp enterica serovar Newport str CVM 19470
12 reactions and 13 genes.

- D-2,3-Diketo 4-deoxy-epi-inositol + H2O -> 5-Deoxy glucuronic acid + H+ in the cytosol. D-2,3-Dikety 4-deoxy-epi-inisitol dehydratase (EC 3.7.1.22), encoded by SEEN470_RS34840.
- H2O + 1-phosphatidyl-1D-myo-inositol 3,4-bisphosphate(5-) -> 1-phosphatidyl-1D-myo-inositol 3-phosphate(3-) + phosphate in the cytosol. 1-Phosphatidyl-1D-Myo-Inositol-3, 4-Bisphosphate 4-Phosphohydrolase (EC 3.1.3.66), encoded by SEEN470_RS39360.
- H2O + 1-phosphatidyl-1D-myo-inositol 3,4-bisphosphate(5-) -> 1-phosphatidyl-1D-myo-inositol 4-phosphate(3-) + phosphate in the cytosol. Phosphatidylinositol-3, 4, 5-Trisphosphate 3-Phosphatase (EC 3.1.3.67), encoded by WP_000106854.1.
- ATP + 1-phosphatidyl-1D-myo-inositol 4-phosphate(3-) <-> ADP + H+ + phosphatidylinositol 4,5-bisphosphate in the cytosol. ATP:1-phosphatidyl-1D-myo-inositol-4-phosphate 5-phosphotransferase, encoded by WP_000818621.1 or WP_000983569.1.
- H2O + 1-phosphatidyl-1D-myo-inositol 3,4,5-trisphosphate(7-) <-> phosphatidylinositol 4,5-bisphosphate + phosphate in the cytosol. Phosphatidylinositol-3,4,5-trisphosphate 3-phosphohydrolase, encoded by WP_000948794.1.
- H2O + 1D-myo-Inositol 1,3-bisphosphate -> 1D-myo-inositol 1-phosphate(2-) + phosphate in the cytosol. Inositol-1, 3-Bisphosphate 3-Phosphatase (EC 3.1.3.64), encoded by WP_000106854.1.
- H2O + 1D-myo-inositol 1-phosphate(2-) -> myo-inositol + phosphate in the cytosol. Myo-Inositol 1-Phosphatase (EC 3.1.3.25), encoded by SEEN470_RS37770.
- ATP + 1D-myo-inositol 1,4,5-trisphosphate(6-) -> ADP + H+ + 1D-myo-inositol 1,3,4,5-tetrakisphosphate(8-) in the cytosol. Inositol-1, 4, 5-Trisphosphate 3-Kinase, encoded by WP_000561677.1 or SEEN470_RS25210.
- H2O + 1D-myo-Inositol 3,4-bisphosphate -> 1D-myo-inositol 3-phosphate(2-) + phosphate in the cytosol. Inositol-3, 4-Bisphosphate 4-Phosphatase (EC 3.1.3.66), encoded by SEEN470_RS39360.
- H2O + 1D-myo-inositol 3-phosphate(2-) -> myo-inositol + phosphate in the cytosol. Myo-Inositol 3-Phosphatase (EC 3.1.3.25), encoded by SEEN470_RS37770.
- H2O + 1D-myo-inositol 4-phosphate(2-) -> myo-inositol + phosphate in the cytosol. Myo-Inositol 4-Phosphatase (EC 3.1.3.25), encoded by SEEN470_RS37770.
- H2O + myo-inositol hexakisphosphate(12-) <-> myo-inositol 1,3,4,5,6-pentakisphosphate(10-) + phosphate in the cytosol. myo-Inositol-hexakisphosphate 6-phosphohydrolase, encoded by SEEN470_RS47355 or SEEN470_RS30065 or WP_001132983.1 or SEEN470_RS36595.

Genes: SEEN470_RS34840, SEEN470_RS39360, WP_000106854.1, WP_000561677.1, SEEN470_RS25210, SEEN470_RS37770, SEEN470_RS47355, SEEN470_RS30065, WP_001132983.1, SEEN470_RS36595, WP_000948794.1, WP_000818621.1, WP_000983569.1